Starch and sucrose metabolism in an organism or community that the file does not name
Subsystem of SRR9205618.asm1 (Gibbons-Lab/2021_microbiome_course_data), a genome-scale metabolic model of an organism or community that the file does not name. It holds 10 reactions and 11 genes.
The model file names no subsystems; reactions are grouped by the subsystem or pathway that their identifiers have in BiGG, VMH, KEGG or MetaCyc, so a group may be only a fragment of its pathway.

- Cellobiose + H2O <-> 2 D-Glucose in the cytosol. Beta-glucosidase (EC 3.2.1.21, 3.2.1.74), encoded by k141_40_255 or k141_61_68.
- H2O + Maltose 6'-phosphate <-> D-Glucose 6-phosphate + D-Glucose in the cytosol. Maltose 6  phosphate glucosidase (EC 3.2.1.122), no gene assigned.
- ATP + Cellobiose + H2O -> ADP + D-Glucose 6-phosphate + D-Glucose + H+ in the cytosol. Beta-glucoside kinase, encoded by k141_40_118.
- ATP + Maltose <-> ADP + H+ + Alpha-maltose 1-phosphate in the cytosol. RXN-12960, encoded by k141_12_26.
- 2 Alpha-maltose 1-phosphate -> Glycogen 4 units linear glucan + 2 Phosphate in the cytosol. Maltosyltransferase  4 units specific, no gene assigned.
- Glycogen 4 units linear glucan -> Branching glycogen 4 units in the cytosol. 1 4 alpha glucan branching enzyme  glyg4n   bglyg4n, no gene assigned.
- Branching glycogen 4 units -> Glycogen 4 units linear glucan in the cytosol. Glycogen debranching enzyme  bglyg4n   glyg4n, encoded by k141_58_68.
- Branching glycogen 4 units + H2O -> Maltotetraose in the cytosol. Isoamylase, encoded by k141_58_68.
- H2O + Maltose -> 2 D-Glucose in the cytosol. Alpha glucosidase (EC 3.2.1.20), encoded by k141_12_18 or k141_12_26 or k141_12_27 or k141_12_28 or k141_31_1 or k141_36_184.
- Maltose + Phosphate -> H2O + Maltose 6'-phosphate in the cytosol. MNXR86162, encoded by k141_62_43.